One subsystem of Lactobacillus plantarum strain PS128 (Tjmoutinho/Lactobacillus), a genome-scale metabolic model of Lactiplantibacillus plantarum: 3 reactions and 3 genes.
The model file names no subsystems; reactions are grouped by the subsystem or pathway that their identifiers have in BiGG, VMH, KEGG or MetaCyc, so a group may be only a fragment of its pathway.

- L-Glutamate <=> D-Glutamate in the cytosol. glutamate racemase (EC 5.1.1.3), encoded by 1590_._148_._peg_._2364 or 1590_._148_._peg_._183.
- ATP + D-Glutamate + UDP-N-acetylmuramoyl-L-alanine => ADP + Phosphate + H+ + UDP-N-acetylmuramoyl-L-alanyl-D-glutamate in the cytosol. UDP-N-acetylmuramoyl-L-alanine:D-glutamate ligase(ADP-forming) (EC 6.3.2.9), encoded by 1590_._148_._peg_._173.
- ATP + L-Alanine + UDP-MurNAc => ADP + Phosphate + H+ + UDP-N-acetylmuramoyl-L-alanine in the cytosol. UDP-N-acetylmuramate:L-alanine ligase (ADP-forming) (EC 6.3.2.8), no gene assigned.

Subsystem: D-Glutamine and D-glutamate metabolism